One subsystem of wProt1 (hongzhonglu/digital_cell_course), a genome-scale metabolic model of Saccharomyces cerevisiae S288C: 39 reactions and 26 genes.
The model file names no subsystems; reactions are grouped by the subsystem or pathway that their identifiers have in BiGG, VMH, KEGG or MetaCyc, so a group may be only a fragment of its pathway.

reaction | equation | compartment | EC | gene rule | PMID
adenylosuccinate lyase (AICAR) (No1) | 5'-phosphoribosyl-4-(N-succinocarboxamide)-5-aminoimidazole + 3.7037e-05 prot_Q05911 -> AICAR + fumarate | cytoplasm | - | ADE13 [YLR359W] | -
adenylosuccinate lyase (reversible) (No1) | AMP + fumarate + 9.57854e-05 prot_Q05911 -> adenylo-succinate | cytoplasm | - | ADE13 [YLR359W] | -
adenylosuccinate lyase (No1) | adenylo-succinate + 3.7037e-05 prot_Q05911 -> AMP + fumarate | cytoplasm | - | ADE13 [YLR359W] | -
argininosuccinate lyase (reversible) (No1) | fumarate + L-arginine + 9.48047e-08 prot_P04076 -> (N(omega)-L-arginino)succinic acid | cytoplasm | - | ARG4 [YHR018C] | -
argininosuccinate lyase (No1) | (N(omega)-L-arginino)succinic acid + 9.48047e-08 prot_P04076 -> fumarate + L-arginine | cytoplasm | - | ARG4 [YHR018C] | -
argininosuccinate synthase (reversible) (No1) | (N(omega)-L-arginino)succinic acid + AMP + diphosphate + H+ + 1.61012e-05 prot_P22768 -> ATP + L-aspartate + L-citrulline | cytoplasm | - | ARG1 [YOL058W] | -
adenylosuccinate synthase (No1) | GTP + IMP + L-aspartate + 5.05051e-05 prot_P80210 -> adenylo-succinate + GDP + 2 H+ + phosphate | cytoplasm | - | ADE12 [YNL220W] | -
argininosuccinate synthase (No1) | ATP + L-aspartate + L-citrulline + 1.61012e-05 prot_P22768 -> (N(omega)-L-arginino)succinic acid + AMP + diphosphate + H+ | cytoplasm | - | ARG1 [YOL058W] | -
asparagine synthase (glutamine-hydrolysing) (arm) | ATP + H2O + L-aspartate + L-glutamine -> pmet_r_0211 | cytoplasm | - | ASN2 [YGR124W] or ASN1 [YPR145W] | -
aspartate carbamoyltransferase (No1) | carbamoyl phosphate + L-aspartate + 6.66134e-07 prot_P07259 -> H+ + N-carbamoyl-L-aspartate + phosphate | cytoplasm | - | URA2 [YJL130C] | -
aspartate transaminase (No1) | 2-oxoglutarate + L-aspartate + 8.62664e-07 prot_P23542 -> L-glutamate + oxaloacetate | cytoplasm | - | AAT2 [YLR027C] | -
glutamate decarboxylase (No1) | H+ + L-glutamate + 4.68744e-06 prot_Q04792 -> CO2 + gamma-aminobutyrate | cytoplasm | - | GAD1 [YMR250W] | -
4-aminobutyrate transaminase (No1) | 2-oxoglutarate + gamma-aminobutyrate + 1.80375e-05 prot_P17649 -> L-glutamate + succinic semialdehyde | cytoplasm | - | UGA1 [YGR019W] | -
glutamate dehydrogenase (NAD) (No1) | H2O + L-glutamate + NAD + 1.15741e-05 prot_P33327 -> 2-oxoglutarate + ammonium + H+ + NADH | cytoplasm | - | GDH2 [YDL215C] | -
glutamate dehydrogenase (NADP) (arm) | 2-oxoglutarate + ammonium + H+ + NADPH -> pmet_r_0471 | cytoplasm | - | GDH3 [YAL062W] or GDH1 [YOR375C] | -
glutamate synthase (NADH2) (No1) | 2-oxoglutarate + H+ + L-glutamine + NADH + 3.96825e-06 prot_Q12680 -> 2 L-glutamate + NAD | cytoplasm | - | GLT1 [YDL171C] | -
glutamine synthetase (No1) | ammonium + ATP + L-glutamate + 5.27093e-06 prot_P32288 -> ADP + H+ + L-glutamine + phosphate | cytoplasm | - | GLN1 [YPR035W] | -
carbamoyl-phosphate synthase (glutamine-hydrolysing) (No1) | 2 ATP + bicarbonate + H2O + L-glutamine + 1.04428e-07 prot_P07259 + 1.04428e-07 prot_P03965 + 1.04428e-07 prot_P07258 -> 2 ADP + carbamoyl phosphate + 2 H+ + L-glutamate + phosphate | cytoplasm | - | URA2 [YJL130C] and CPA2 [YJR109C] and CPA1 [YOR303W] | -
aspartate transaminase (reversible) (No1) | L-glutamate + oxaloacetate + 4.83933e-07 prot_P23542 -> 2-oxoglutarate + L-aspartate | cytoplasm | - | AAT2 [YLR027C] | -
L-erythro-4-hydroxyglutamate:2-oxoglutarate aminotransferase (No1) | 2-oxoglutarate + erythro-4-hydroxy-L-glutamic acid + 8.62664e-07 prot_P23542 -> 4-hydroxy-2-oxoglutarate + L-glutamate | cytoplasm | - | AAT2 [YLR027C] | -
glutamine-fructose-6-phosphate transaminase (arm) | D-fructose 6-phosphate + L-glutamine -> pmet_r_0477 | cytoplasm | - | YMR084W or GFA1 [YKL104C] | -
phosphoribosylpyrophosphate amidotransferase (No1) | H2O + L-glutamine + PRPP + 4.99481e-06 prot_P04046 -> 5-phosphoribosylamine + diphosphate + L-glutamate | cytoplasm | - | ADE4 [YMR300C] | -
succinate-semialdehyde dehydrogenase (NADP) (No1) | H2O + NADP(+) + succinic semialdehyde + 1.22911e-05 prot_P38067 -> 2 H+ + NADPH + succinate | cytoplasm | - | UGA2 [YBR006W] | -
alanine glyoxylate aminotransferase (No1) | glyoxylate + L-alanine + 2.12044e-06 prot_P43567 -> L-glycine + pyruvate | cytoplasm | - | AGX1 [YFL030W] | -
L-asparaginase (No1) | H2O + L-asparagine + 8.70777e-05 prot_P38986 -> ammonium + L-aspartate | cytoplasm | - | ASP1 [YDR321W] | -
1-pyrroline-5-carboxylate dehydrogenase (No1) | 1-pyrroline-5-carboxylate [mitochondrion] + 2 H2O [mitochondrion] + NAD [mitochondrion] + 0.000185185 prot_P07275 [cytoplasm] -> H+ [mitochondrion] + L-glutamate [mitochondrion] + NADH [mitochondrion] | several | - | PUT2 [YHR037W] | -
aspartate transaminase (No1) | L-glutamate [mitochondrion] + oxaloacetate [mitochondrion] + 4.83933e-07 prot_Q01802 [cytoplasm] -> 2-oxoglutarate [mitochondrion] + L-aspartate [mitochondrion] | several | - | AAT1 [YKL106W] | -
L-alanine transaminase (No1) | 2-oxoglutarate [mitochondrion] + L-alanine [mitochondrion] + 4.56121e-05 prot_P52893 [cytoplasm] -> L-glutamate [mitochondrion] + pyruvate [mitochondrion] | several | - | ALT1 [YLR089C] | -
1-pyrroline-5-carboxylate dehydrogenase (reversible) (No1) | H+ [mitochondrion] + L-glutamate [mitochondrion] + NADH [mitochondrion] + 0.000185185 prot_P07275 [cytoplasm] -> 1-pyrroline-5-carboxylate [mitochondrion] + 2 H2O [mitochondrion] + NAD [mitochondrion] | several | - | PUT2 [YHR037W] | -
L-alanine transaminase (reversible) (No1) | L-glutamate [mitochondrion] + pyruvate [mitochondrion] + 3.21502e-05 prot_P52893 [cytoplasm] -> 2-oxoglutarate [mitochondrion] + L-alanine [mitochondrion] | several | - | ALT1 [YLR089C] | -
L-erythro-4-hydroxyglutamate:2-oxoglutarate aminotransferase (No1) | 2-oxoglutarate [mitochondrion] + erythro-4-hydroxy-L-glutamic acid [mitochondrion] + 8.62664e-07 prot_Q01802 [cytoplasm] -> 4-hydroxy-2-oxoglutarate [mitochondrion] + L-glutamate [mitochondrion] | several | - | AAT1 [YKL106W] | -
aspartate transaminase (No1) | 2-oxoglutarate [peroxisome] + L-aspartate [peroxisome] + 8.62664e-07 prot_P23542 [cytoplasm] -> L-glutamate [peroxisome] + oxaloacetate [peroxisome] | several | - | AAT2 [YLR027C] | -
tyrosine transaminase (No1) | 3-(4-hydroxyphenyl)pyruvate [peroxisome] + L-glutamate [peroxisome] + 4.14594e-07 prot_P23542 [cytoplasm] -> 2-oxoglutarate [peroxisome] + L-tyrosine [peroxisome] | several | - | AAT2 [YLR027C] | -
L-erythro-4-hydroxyglutamate:2-oxoglutarate aminotransferase (No1) | 2-oxoglutarate [peroxisome] + erythro-4-hydroxy-L-glutamic acid [peroxisome] + 8.62664e-07 prot_P23542 [cytoplasm] -> 4-hydroxy-2-oxoglutarate [peroxisome] + L-glutamate [peroxisome] | several | - | AAT2 [YLR027C] | -
aspartate transaminase (reversible) (No1) | L-glutamate [peroxisome] + oxaloacetate [peroxisome] + 4.83933e-07 prot_P23542 [cytoplasm] -> 2-oxoglutarate [peroxisome] + L-aspartate [peroxisome] | several | - | AAT2 [YLR027C] | -
L-1-pyrroline-3-hydroxy-5-carboxylate dehydrogenase (No1) | 1-pyrroline-3-hydroxy-5-carboxylic acid [mitochondrion] + 2 H2O [mitochondrion] + NAD [mitochondrion] + 0.000185185 prot_P07275 [cytoplasm] -> erythro-4-hydroxy-L-glutamic acid [mitochondrion] + H+ [mitochondrion] + NADH [mitochondrion] | several | - | PUT2 [YHR037W] | -
L-1-pyrroline-3-hydroxy-5-carboxylate dehydrogenase (reversible) (No1) | erythro-4-hydroxy-L-glutamic acid [mitochondrion] + H+ [mitochondrion] + NADH [mitochondrion] + 0.000185185 prot_P07275 [cytoplasm] -> 1-pyrroline-3-hydroxy-5-carboxylic acid [mitochondrion] + 2 H2O [mitochondrion] + NAD [mitochondrion] | several | - | PUT2 [YHR037W] | -
L-4-hydroxyglutamate semialdehyde dehydrogenase (reversible) (No1) | erythro-4-hydroxy-L-glutamic acid [mitochondrion] + 2 H+ [mitochondrion] + NADH [mitochondrion] + 0.000185185 prot_P07275 [cytoplasm] -> H2O [mitochondrion] + L-4-hydroxyglutamic semialdehyde [mitochondrion] + NAD [mitochondrion] | several | - | PUT2 [YHR037W] | -
L-4-hydroxyglutamate semialdehyde dehydrogenase (No1) | H2O [mitochondrion] + L-4-hydroxyglutamic semialdehyde [mitochondrion] + NAD [mitochondrion] + 0.000185185 prot_P07275 [cytoplasm] -> erythro-4-hydroxy-L-glutamic acid [mitochondrion] + 2 H+ [mitochondrion] + NADH [mitochondrion] | several | - | PUT2 [YHR037W] | -

Subsystem: Alanine, aspartate and glutamate metabolism